AGORA2 Escherichia coli EC4439: Tetrahydrobiopterin metabolism
Organism: Escherichia coli EC4439
3 reactions and 2 genes.

1. 6, 7-Dihydropteridine Reductase, EC 1.5.1.34
   6,7-dihydrobiopterin + proton + Nicotinamide adenine dinucleotide - reduced → Nicotinamide adenine dinucleotide + 5,6,7,8-tetrahydrobiopterin  (cytosol)
   Genes: ECEC4439_RS22460
   MetaNetX MNXR97436

2. GTP Cyclohydrolase I, EC 3.5.4.16
   GTP + Water → 7,8-dihydroneopterin 3-triphosphate(4-) + Formate + proton  (cytosol)
   Genes: 1005531.3.2733_1.peg
   Rhea 17476; KEGG R00424; MetaNetX MNXR100453

3. NADPH:6, 7-Dihydropteridine Oxidoreductase Ec:1.5.1.34
   6,7-dihydrobiopterin + proton + Nicotinamide adenine dinucleotide phosphate - reduced → Nicotinamide adenine dinucleotide phosphate + 5,6,7,8-tetrahydrobiopterin  (cytosol)
   Genes: ECEC4439_RS22460
   MetaNetX MNXR105334

Genes: ECEC4439_RS22460, 1005531.3.2733_1.peg